Cardiolipin Biosynthesis CL(i-14:0/i-17:0/i-15:0/i-24:0) (SMP0063407, PW064366)

Organism: Homo sapiens
Category: Disease

Summary
Cardiolipin (CL) is an important component of the inner mitochondrial membrane where it constitutes about 20% of the total lipid composition. It is essential for the optimal function of numerous enzymes that are involved in mitochondrial energy metabolism. (Wikipedia) Cardiolipin biosynthesis occurs mainly in the mitochondria, but there also exists an alternative synthesis route for CDP-diacylglycerol that takes place in the endoplasmic reticulum. This second route may supplement this pathway. All membrane-localized enzymes are coloured dark green in the image. First, dihydroxyacetone phosphate (or glycerone phosphate) from glycolysis is used by the cytosolic enzyme glycerol-3-phosphate dehydrogenase [NAD(+)] to synthesize sn-glycerol 3-phosphate. Second, the mitochondrial outer membrane enzyme glycerol-3-phosphate acyltransferase esterifies an acyl-group to the sn-1 position of sn-glycerol 3-phosphate to form 1-acyl-sn-glycerol 3-phosphate (lysophosphatidic acid or LPA). Third, the enzyme 1-acyl-sn-glycerol-3-phosphate acyltransferase converts LPA into phosphatidic acid (PA or 1,2-diacyl-sn-glycerol 3-phosphate) by esterifying an acyl-group to the sn-2 position of the glycerol backbone. PA is then transferred to the inner mitochondrial membrane to continue cardiolipin synthesis. Fourth, magnesium-dependent phosphatidate cytidylyltransferase catalyzes the conversion of PA into CDP-diacylglycerol. Fifth, CDP-diacylglycerol--glycerol-3-phosphate 3-phosphatidyltransferase synthesizes phosphatidylglycerophosphate (PGP). Sixth, phosphatidylglycerophosphatase and protein-tyrosine phosphatase dephosphorylates PGP to form phosphatidylglycerol (PG). Last, cardiolipin synthase catalyzes the synthesis of cardiolipin by transferring a phosphatidyl group from a second CDP-diacylglycerol to PG. It requires a divalent metal cation cofactor. Newly synthesized cardiolipins undergo remodeling, a process carried out by the enzyme tafazzin. A mutated tafazzin gene disrupts this post-synthetic remodeling and causes Barth syndrome (BTHS), an X-linked human disease (PMID: 16973164). BTHS patients seem to lack acyl specificity and consequently, many potential cardiolipin species can exist (PMID: 16226238).

Proteins
Phosphatidate cytidylyltransferase 2 (CDS2, O95674); Cardiolipin synthase (CRLS1, Q9UJA2); CDP-diacylglycerol--glycerol-3-phosphate 3-phosphatidyltransferase, mitochondrial (PGS1, Q32NB8); Glycerol-3-phosphate acyltransferase 1, mitochondrial (GPAM, Q9HCL2); Glycerol-3-phosphate dehydrogenase [NAD(+)], cytoplasmic (GPD1, P21695); Phosphatidylglycerophosphatase and protein-tyrosine phosphatase 1 (PTPMT1, Q8WUK0); 1-acyl-sn-glycerol-3-phosphate acyltransferase epsilon (AGPAT5, Q9NUQ2)

Metabolites
CDP-DG(i-14:0/i-17:0); CDP-DG(i-15:0/i-24:0); CL(i-14:0/i-17:0/i-15:0/i-24:0); Coenzyme A; Cytidine monophosphate; Cytidine triphosphate; Dihydroxyacetone phosphate; Glycerol 3-phosphate; Hydrogen Ion; Isoheptadecanoyl-CoA; Isotetradecanoyl-CoA; LPA(i-14:0/0:0); NAD; NADH; PA(i-14:0/i-17:0); PG(i-14:0/i-17:0); PGP(i-14:0/i-17:0); Phosphate; Pyrophosphate; Water

Steps
1. NADH + Dihydroxyacetone phosphate + Hydrogen Ion => NAD + Glycerol 3-phosphate; catalysed by Glycerol-3-phosphate dehydrogenase [NAD(+)], cytoplasmic (GPD1)
2. Isotetradecanoyl-CoA + Glycerol 3-phosphate => Coenzyme A + LPA(i-14:0/0:0); catalysed by Glycerol-3-phosphate acyltransferase 1, mitochondrial (GPAM)
3. LPA(i-14:0/0:0) + Isoheptadecanoyl-CoA => Coenzyme A + PA(i-14:0/i-17:0); catalysed by 1-acyl-sn-glycerol-3-phosphate acyltransferase epsilon (AGPAT5)
4. Cytidine triphosphate + PA(i-14:0/i-17:0) => CDP-DG(i-14:0/i-17:0) + Pyrophosphate; catalysed by Phosphatidate cytidylyltransferase 2 (CDS2); EC 2.7.7.41
5. CDP-DG(i-14:0/i-17:0) + Glycerol 3-phosphate => Cytidine monophosphate + PGP(i-14:0/i-17:0); catalysed by CDP-diacylglycerol--glycerol-3-phosphate 3-phosphatidyltransferase, mitochondrial (PGS1); EC 2.7.8.5
6. PGP(i-14:0/i-17:0) + Water => PG(i-14:0/i-17:0) + Phosphate; catalysed by Phosphatidylglycerophosphatase and protein-tyrosine phosphatase 1 (PTPMT1)
7. PG(i-14:0/i-17:0) + CDP-DG(i-15:0/i-24:0) => Cytidine monophosphate + CL(i-14:0/i-17:0/i-15:0/i-24:0); catalysed by Cardiolipin synthase (CRLS1)

Linked pathways
Glycolysis via Dihydroxyacetone phosphate

References
PMID 16678169, PMID 21173190, PMID 22409430, PMID 18238778, PMID 16460752, PMID 24549054, PMID 7772607, PMID 14702039, PMID 17974005